One subsystem of AGORA2 Escherichia coli 99 0839, a genome-scale metabolic model of Escherichia coli 99 0839, version 2.01: 1139 reactions (part 1 of 5).

1. 1,5-Diaminopentane diffusion extracellular to periplasm
   1,5-Diaminopentane [extracellular space] ⇌ 1,5-Diaminopentane [periplasm]

2. Lysine/Cadaverine antiporter, periplasmatic
   1,5-Diaminopentane [cytosol] + H+ [periplasm] + L-lysine [periplasm] ⇌ 1,5-Diaminopentane [periplasm] + H+ [cytosol] + L-lysine [cytosol]

3. L-lysine reversible transport via proton symport, periplasmatic
   H+ [periplasm] + L-lysine [periplasm] ⇌ H+ [cytosol] + L-lysine [cytosol]

4. L-lysine transport out via proton antiport (cytoplasm to extracellular), periplasmatic
   H+ [periplasm] + L-lysine [cytosol] → H+ [cytosol] + L-lysine [periplasm]

5. L-lysine diffusion extracellular to periplasm
   L-lysine [extracellular space] ⇌ L-lysine [periplasm]

6. 1,5-Diaminopentane (cadaverine) export, periplasmatic
   1,5-Diaminopentane [cytosol] → 1,5-Diaminopentane [periplasm]

7. 1-hydroxy S-ibuprofen-glucuronide diffusion extracellular to periplasm
   1-hydroxy S-ibuprofen-glucuronide [extracellular space] ⇌ 1-hydroxy S-ibuprofen-glucuronide [periplasm]

8. Glucuronate transport in via proton symport (in),1-hydroxy S-ibuprofen-glucuronide, periplasmatic
   1-hydroxy S-ibuprofen-glucuronide [periplasm] + H+ [periplasm] → 1-hydroxy S-ibuprofen-glucuronide [cytosol] + H+ [cytosol]

9. beta-glucuronidase reaction product export,1-hydroxy S-ibuprofen, periplasmatic
   1-hydroxy S-ibuprofen [cytosol] → 1-hydroxy S-ibuprofen [periplasm]

10. 1-hydroxy S-ibuprofen diffusion extracellular to periplasm
   1-hydroxy S-ibuprofen [extracellular space] ⇌ 1-hydroxy S-ibuprofen [periplasm]

11. 1-OH-midazolam-glucuronide diffusion extracellular to periplasm
   1-OH-midazolam-glucuronide [extracellular space] ⇌ 1-OH-midazolam-glucuronide [periplasm]

12. Glucuronate transport in via proton symport 1-OH-midazolam-glucuronide, periplasmatic
   1-OH-midazolam-glucuronide [periplasm] + H+ [periplasm] → 1-OH-midazolam-glucuronide [cytosol] + H+ [cytosol]

13. beta-glucuronidase reaction product export 1-OH-midazolam, periplasmatic
   1-OH-midazolam [cytosol] → 1-OH-midazolam [periplasm]

14. 1-OH-midazolam diffusion extracellular to periplasm
   1-OH-midazolam [extracellular space] ⇌ 1-OH-midazolam [periplasm]

15. 2-Dehydro-3-deoxy-D-gluconate diffusion extracellular to periplasm
   2-Dehydro-3-deoxy-D-gluconate [extracellular space] ⇌ 2-Dehydro-3-deoxy-D-gluconate [periplasm]

16. 2-dehydro-3-deoxy-D-gluconate transport via proton symport, reversible, periplasmatic
   2-Dehydro-3-deoxy-D-gluconate [periplasm] + H+ [periplasm] ⇌ 2-Dehydro-3-deoxy-D-gluconate [cytosol] + H+ [cytosol]

17. 2-Demethylmenaquinone 8 diffusion extracellular to periplasm
   2-Demethylmenaquinone 8 [extracellular space] ⇌ 2-Demethylmenaquinone 8 [periplasm]

18. 2-Demethylmenaquinone 8 uptake via ABC transporter, periplasmatic
   2-Demethylmenaquinone 8 [periplasm] + ATP [cytosol] + H2O [cytosol] → 2-Demethylmenaquinone 8 [cytosol] + ADP [cytosol] + H+ [cytosol] + phosphate [cytosol]

19. 2-hydroxy-atorvastatin-acyl-glucuronide diffusion extracellular to periplasm
   2-hydroxy-atorvastatin-acyl-glucuronide [extracellular space] ⇌ 2-hydroxy-atorvastatin-acyl-glucuronide [periplasm]

20. Glucuronate transport in via proton symport 2-hydroxy-atorvastatin-acyl-glucuronide, periplasmatic
   2-hydroxy-atorvastatin-acyl-glucuronide [periplasm] + H+ [periplasm] → 2-hydroxy-atorvastatin-acyl-glucuronide [cytosol] + H+ [cytosol]

21. beta-glucuronidase reaction product export 2-hydroxy-atorvastatin-acid / ortho-hydroxy-atorvastatin acid, periplasmatic
   2-hydroxy-atorvastatin-acid / ortho-hydroxy-atorvastatin acid [cytosol] → 2-hydroxy-atorvastatin-acid / ortho-hydroxy-atorvastatin acid [periplasm]

22. 2-hydroxy-atorvastatin-acid / ortho-hydroxy-atorvastatin acid diffusion extracellular to periplasm
   2-hydroxy-atorvastatin-acid / ortho-hydroxy-atorvastatin acid [extracellular space] ⇌ 2-hydroxy-atorvastatin-acid / ortho-hydroxy-atorvastatin acid [periplasm]

23. 2-hydroxy-atorvastatin-lactone-glucuronide diffusion extracellular to periplasm
   2-hydroxy-atorvastatin-lactone-glucuronide [extracellular space] ⇌ 2-hydroxy-atorvastatin-lactone-glucuronide [periplasm]

24. Glucuronate transport in via proton symport 2-hydroxy-atorvastatin-lactone-glucuronide, periplasmatic
   2-hydroxy-atorvastatin-lactone-glucuronide [periplasm] + H+ [periplasm] → 2-hydroxy-atorvastatin-lactone-glucuronide [cytosol] + H+ [cytosol]

25. beta-glucuronidase reaction product export 2-hydroxy-atorvastatin-lactone / ortho-hydroxy-atorvastatin lactone, periplasmatic
   2-hydroxy-atorvastatin-lactone / ortho-hydroxy-atorvastatin lactone [cytosol] → 2-hydroxy-atorvastatin-lactone / ortho-hydroxy-atorvastatin lactone [periplasm]

26. 2-hydroxy-atorvastatin-lactone / ortho-hydroxy-atorvastatin lactone diffusion extracellular to periplasm
   2-hydroxy-atorvastatin-lactone / ortho-hydroxy-atorvastatin lactone [extracellular space] ⇌ 2-hydroxy-atorvastatin-lactone / ortho-hydroxy-atorvastatin lactone [periplasm]

27. 2-hydroxy S-ibuprofen-glucuronide diffusion extracellular to periplasm
   2-hydroxy S-ibuprofen-glucuronide [extracellular space] ⇌ 2-hydroxy S-ibuprofen-glucuronide [periplasm]

28. Glucuronate transport in via proton symport (in),2-hydroxy S-ibuprofen-glucuronide, periplasmatic
   2-hydroxy S-ibuprofen-glucuronide [periplasm] + H+ [periplasm] → 2-hydroxy S-ibuprofen-glucuronide [cytosol] + H+ [cytosol]

29. beta-glucuronidase reaction product export,2-hydroxy-S-ibuprofen, periplasmatic
   2-hydroxy-S-ibuprofen [cytosol] → 2-hydroxy-S-ibuprofen [periplasm]

30. 2-hydroxy-S-ibuprofen diffusion extracellular to periplasm
   2-hydroxy-S-ibuprofen [extracellular space] ⇌ 2-hydroxy-S-ibuprofen [periplasm]

31. 2-Oxobutanoate diffusion extracellular to periplasm
   2-Oxobutanoate [extracellular space] ⇌ 2-Oxobutanoate [periplasm]

32. 2-Oxobutanoate transport via proton symport, reversible, periplasmatic
   2-Oxobutanoate [periplasm] + H+ [periplasm] ⇌ 2-Oxobutanoate [cytosol] + H+ [cytosol]

33. 2-Hydroxy Carbamazepine Glucuronide diffusion extracellular to periplasm
   2-Hydroxy Carbamazepine Glucuronide [extracellular space] ⇌ 2-Hydroxy Carbamazepine Glucuronide [periplasm]

34. Glucuronate transport in via proton symport 2-Hydroxy Carbamazepine Glucuronide, periplasmatic
   2-Hydroxy Carbamazepine Glucuronide [periplasm] + H+ [periplasm] → 2-Hydroxy Carbamazepine Glucuronide [cytosol] + H+ [cytosol]

35. beta-glucuronidase reaction product export 2-Hydroxycarbamazepine, periplasmatic
   2-Hydroxycarbamazepine [cytosol] → 2-Hydroxycarbamazepine [periplasm]

36. 2-Hydroxycarbamazepine diffusion extracellular to periplasm
   2-Hydroxycarbamazepine [extracellular space] ⇌ 2-Hydroxycarbamazepine [periplasm]

37. 2-Hydroxymetronidazole Glucuronide diffusion extracellular to periplasm
   2-Hydroxymetronidazole Glucuronide [extracellular space] ⇌ 2-Hydroxymetronidazole Glucuronide [periplasm]

38. Glucuronate transport in via proton symport 2-Hydroxymetronidazole Glucuronide, periplasmatic
   2-Hydroxymetronidazole Glucuronide [periplasm] + H+ [periplasm] → 2-Hydroxymetronidazole Glucuronide [cytosol] + H+ [cytosol]

39. beta-glucuronidase reaction product export 2-Hydroxymetronidazole, periplasmatic
   2-Hydroxymetronidazole [cytosol] → 2-Hydroxymetronidazole [periplasm]

40. 2-Hydroxymetronidazole diffusion extracellular to periplasm
   2-Hydroxymetronidazole [extracellular space] ⇌ 2-Hydroxymetronidazole [periplasm]

41. L-dopa diffusion extracellular to periplasm
   L-dopa [extracellular space] ⇌ L-dopa [periplasm]

42. L-Dopa/Dopamine antiport, periplasmatic
   L-dopa [periplasm] + Dopamine [cytosol] ⇌ L-dopa [cytosol] + Dopamine [periplasm]

43. Dopamine diffusion extracellular to periplasm
   Dopamine [extracellular space] ⇌ Dopamine [periplasm]

44. 3-hydroxy S-ibuprofen-glucuronide diffusion extracellular to periplasm
   3-hydroxy S-ibuprofen-glucuronide [extracellular space] ⇌ 3-hydroxy S-ibuprofen-glucuronide [periplasm]

45. Glucuronate transport in via proton symport (in),3-hydroxy S-ibuprofen-glucuronide, periplasmatic
   3-hydroxy S-ibuprofen-glucuronide [periplasm] + H+ [periplasm] → 3-hydroxy S-ibuprofen-glucuronide [cytosol] + H+ [cytosol]

46. beta-glucuronidase reaction product export,3-hydroxy S-ibuprofen, periplasmatic
   3-hydroxy S-ibuprofen [cytosol] → 3-hydroxy S-ibuprofen [periplasm]

47. 3-hydroxy S-ibuprofen diffusion extracellular to periplasm
   3-hydroxy S-ibuprofen [extracellular space] ⇌ 3-hydroxy S-ibuprofen [periplasm]

48. beta-glucuronidase reaction product export 3-methoxy-acetaminophen, periplasmatic
   3-methoxy-acetaminophen [cytosol] → 3-methoxy-acetaminophen [periplasm]

49. 3-methoxy-acetaminophen diffusion extracellular to periplasm
   3-methoxy-acetaminophen [extracellular space] ⇌ 3-methoxy-acetaminophen [periplasm]

50. 3-Hydroxy Carbamazepine Glucuronide diffusion extracellular to periplasm
   3-Hydroxy Carbamazepine Glucuronide [extracellular space] ⇌ 3-Hydroxy Carbamazepine Glucuronide [periplasm]

51. Glucuronate transport in via proton symport 3-Hydroxy Carbamazepine Glucuronide, periplasmatic
   3-Hydroxy Carbamazepine Glucuronide [periplasm] + H+ [periplasm] → 3-Hydroxy Carbamazepine Glucuronide [cytosol] + H+ [cytosol]

52. beta-glucuronidase reaction product export 3-Hydroxycarbamazepine, periplasmatic
   3-Hydroxycarbamazepine [cytosol] → 3-Hydroxycarbamazepine [periplasm]

53. 3-Hydroxycarbamazepine diffusion extracellular to periplasm
   3-Hydroxycarbamazepine [extracellular space] ⇌ 3-Hydroxycarbamazepine [periplasm]

54. 3-Hydroxydesloratadine Glucuronide diffusion extracellular to periplasm
   3-Hydroxydesloratadine Glucuronide [extracellular space] ⇌ 3-Hydroxydesloratadine Glucuronide [periplasm]

55. Glucuronate transport in via proton symport 3-Hydroxydesloratadine Glucuronide, periplasmatic
   3-Hydroxydesloratadine Glucuronide [periplasm] + H+ [periplasm] → 3-Hydroxydesloratadine Glucuronide [cytosol] + H+ [cytosol]

56. beta-glucuronidase reaction product export 3-Hydroxydesloratadine, periplasmatic
   3-Hydroxydesloratadine [cytosol] → 3-Hydroxydesloratadine [periplasm]

57. 3-Hydroxydesloratadine diffusion extracellular to periplasm
   3-Hydroxydesloratadine [extracellular space] ⇌ 3-Hydroxydesloratadine [periplasm]

58. 3-Hydroxy N-Desethylamiodarone Glucuronide (3-Hydroxy_MDEA_Glc) (M15) diffusion extracellular to periplasm
   3-Hydroxy N-Desethylamiodarone Glucuronide (3-Hydroxy_MDEA_Glc) (M15) [extracellular space] ⇌ 3-Hydroxy N-Desethylamiodarone Glucuronide (3-Hydroxy_MDEA_Glc) (M15) [periplasm]

59. Glucuronate transport in via proton symport 3-Hydroxy N-Desethylamiodarone Glucuronide (3-Hydroxy_MDEA_Glc) (M15), periplasmatic
   3-Hydroxy N-Desethylamiodarone Glucuronide (3-Hydroxy_MDEA_Glc) (M15) [periplasm] + H+ [periplasm] → 3-Hydroxy N-Desethylamiodarone Glucuronide (3-Hydroxy_MDEA_Glc) (M15) [cytosol] + H+ [cytosol]

60. beta-glucuronidase reaction product export 3-Hydroxy N-Desethylamiodarone (3-Hydroxy_MDEA) (M8), periplasmatic
   3-Hydroxy N-Desethylamiodarone (3-Hydroxy_MDEA) (M8) [cytosol] → 3-Hydroxy N-Desethylamiodarone (3-Hydroxy_MDEA) (M8) [periplasm]

61. 3-Hydroxy N-Desethylamiodarone (3-Hydroxy_MDEA) (M8) diffusion extracellular to periplasm
   3-Hydroxy N-Desethylamiodarone (3-Hydroxy_MDEA) (M8) [extracellular space] ⇌ 3-Hydroxy N-Desethylamiodarone (3-Hydroxy_MDEA) (M8) [periplasm]

62. 3-Hydroxymorphinan O-Glucuronide diffusion extracellular to periplasm
   3-Hydroxymorphinan O-Glucuronide [extracellular space] ⇌ 3-Hydroxymorphinan O-Glucuronide [periplasm]

63. Glucuronate transport in via proton symport 3-Hydroxymorphinan O-Glucuronide, periplasmatic
   3-Hydroxymorphinan O-Glucuronide [periplasm] + H+ [periplasm] → 3-Hydroxymorphinan O-Glucuronide [cytosol] + H+ [cytosol]

64. beta-glucuronidase reaction product export 3-Hydroxymorphinan, periplasmatic
   3-Hydroxymorphinan [cytosol] → 3-Hydroxymorphinan [periplasm]

65. 3-Hydroxymorphinan diffusion extracellular to periplasm
   3-Hydroxymorphinan [extracellular space] ⇌ 3-Hydroxymorphinan [periplasm]

66. 4-Aminobutanoate diffusion extracellular to periplasm
   4-Aminobutanoate [extracellular space] ⇌ 4-Aminobutanoate [periplasm]

67. 4-aminobutyrate reversible transport in via proton symport, irreversible, periplasmatic
   4-Aminobutanoate [periplasm] + H+ [periplasm] → 4-Aminobutanoate [cytosol] + H+ [cytosol]

68. 4-aminobutyrate/glutamate antiport, periplasmatic
   4-Aminobutanoate [cytosol] + L-glutamate [periplasm] ⇌ 4-Aminobutanoate [periplasm] + L-glutamate [cytosol]

69. 4-Aminobenzoate diffusion extracellular to periplasm
   4-Aminobenzoate [extracellular space] ⇌ 4-Aminobenzoate [periplasm]

70. 4-aminobenzoic acid transport via proton symport, periplasmatic
   4-Aminobenzoate [periplasm] + H+ [periplasm] → 4-Aminobenzoate [cytosol] + H+ [cytosol]

71. 4-Dehydroxytempol 1-O-Glucuronide diffusion extracellular to periplasm
   4-Dehydroxytempol 1-O-Glucuronide [extracellular space] ⇌ 4-Dehydroxytempol 1-O-Glucuronide [periplasm]

72. Glucuronate transport in via proton symport 4-Dehydroxytempol 1-O-Glucuronide, periplasmatic
   4-Dehydroxytempol 1-O-Glucuronide [periplasm] + H+ [periplasm] → 4-Dehydroxytempol 1-O-Glucuronide [cytosol] + H+ [cytosol]

73. beta-glucuronidase reaction product export 4-Dehydroxytempol, periplasmatic
   4-Dehydroxytempol [cytosol] → 4-Dehydroxytempol [periplasm]

74. 4-Dehydroxytempol diffusion extracellular to periplasm
   4-Dehydroxytempol [extracellular space] ⇌ 4-Dehydroxytempol [periplasm]

75. 4-OH-midazolam-glucuronide diffusion extracellular to periplasm
   4-OH-midazolam-glucuronide [extracellular space] ⇌ 4-OH-midazolam-glucuronide [periplasm]

76. Glucuronate transport in via proton symport 4-OH-midazolam-glucuronide, periplasmatic
   4-OH-midazolam-glucuronide [periplasm] + H+ [periplasm] → 4-OH-midazolam-glucuronide [cytosol] + H+ [cytosol]

77. beta-glucuronidase reaction product export 4-OH-midazolam, periplasmatic
   4-OH-midazolam [cytosol] → 4-OH-midazolam [periplasm]

78. 4-OH-midazolam diffusion extracellular to periplasm
   4-OH-midazolam [extracellular space] ⇌ 4-OH-midazolam [periplasm]

79. 4-Hydroxydiclofenac Glucuronide diffusion extracellular to periplasm
   4-Hydroxydiclofenac Glucuronide [extracellular space] ⇌ 4-Hydroxydiclofenac Glucuronide [periplasm]

80. Glucuronate transport in via proton symport 4-Hydroxydiclofenac Glucuronide, periplasmatic
   4-Hydroxydiclofenac Glucuronide [periplasm] + H+ [periplasm] → 4-Hydroxydiclofenac Glucuronide [cytosol] + H+ [cytosol]

81. beta-glucuronidase reaction product export 4-Hydroxydiclofenac, periplasmatic
   4-Hydroxydiclofenac [cytosol] → 4-Hydroxydiclofenac [periplasm]

82. 4-Hydroxydiclofenac diffusion extracellular to periplasm
   4-Hydroxydiclofenac [extracellular space] ⇌ 4-Hydroxydiclofenac [periplasm]

83. 4-Hydroxybenzyl Ketoprofen Glucuronide diffusion extracellular to periplasm
   4-Hydroxybenzyl Ketoprofen Glucuronide [extracellular space] ⇌ 4-Hydroxybenzyl Ketoprofen Glucuronide [periplasm]

84. Glucuronate transport in via proton symport 4-Hydroxybenzyl Ketoprofen Glucuronide, periplasmatic
   4-Hydroxybenzyl Ketoprofen Glucuronide [periplasm] + H+ [periplasm] → 4-Hydroxybenzyl Ketoprofen Glucuronide [cytosol] + H+ [cytosol]

85. beta-glucuronidase reaction product export 4-Hydroxybenzyl Ketoprofen, periplasmatic
   4-Hydroxybenzyl Ketoprofen [cytosol] → 4-Hydroxybenzyl Ketoprofen [periplasm]

86. 4-Hydroxybenzyl Ketoprofen diffusion extracellular to periplasm
   4-Hydroxybenzyl Ketoprofen [extracellular space] ⇌ 4-Hydroxybenzyl Ketoprofen [periplasm]

87. 4-Hydroxy Levamisole Glucuronide diffusion extracellular to periplasm
   4-Hydroxy Levamisole Glucuronide [extracellular space] ⇌ 4-Hydroxy Levamisole Glucuronide [periplasm]

88. Glucuronate transport in via proton symport 4-Hydroxy Levamisole Glucuronide, periplasmatic
   4-Hydroxy Levamisole Glucuronide [periplasm] + H+ [periplasm] → 4-Hydroxy Levamisole Glucuronide [cytosol] + H+ [cytosol]

89. beta-glucuronidase reaction product export 4-Hydroxy Levamisole (M1), periplasmatic
   4-Hydroxy Levamisole (M1) [cytosol] → 4-Hydroxy Levamisole (M1) [periplasm]

90. 4-Hydroxy Levamisole (M1) diffusion extracellular to periplasm
   4-Hydroxy Levamisole (M1) [extracellular space] ⇌ 4-Hydroxy Levamisole (M1) [periplasm]

91. 4-Hydroxymethamphetamine Glucuronide diffusion extracellular to periplasm
   4-Hydroxymethamphetamine Glucuronide [extracellular space] ⇌ 4-Hydroxymethamphetamine Glucuronide [periplasm]

92. Glucuronate transport in via proton symport 4-Hydroxymethamphetamine Glucuronide, periplasmatic
   4-Hydroxymethamphetamine Glucuronide [periplasm] + H+ [periplasm] → 4-Hydroxymethamphetamine Glucuronide [cytosol] + H+ [cytosol]

93. beta-glucuronidase reaction product export 4-Hydroxymethamphetamine, periplasmatic
   4-Hydroxymethamphetamine [cytosol] → 4-Hydroxymethamphetamine [periplasm]

94. 4-Hydroxymethamphetamine diffusion extracellular to periplasm
   4-Hydroxymethamphetamine [extracellular space] ⇌ 4-Hydroxymethamphetamine [periplasm]

95. 4-Hydroxypropranolol Glucuronide diffusion extracellular to periplasm
   4-Hydroxypropranolol Glucuronide [extracellular space] ⇌ 4-Hydroxypropranolol Glucuronide [periplasm]

96. Glucuronate transport in via proton symport 4-Hydroxypropranolol Glucuronide, periplasmatic
   4-Hydroxypropranolol Glucuronide [periplasm] + H+ [periplasm] → 4-Hydroxypropranolol Glucuronide [cytosol] + H+ [cytosol]

97. beta-glucuronidase reaction product export 4-Hydroxypropanolol, periplasmatic
   4-Hydroxypropanolol [cytosol] → 4-Hydroxypropanolol [periplasm]

98. 4-Hydroxypropanolol diffusion extracellular to periplasm
   4-Hydroxypropanolol [extracellular space] ⇌ 4-Hydroxypropanolol [periplasm]

99. 4-Hydroxy Triazolam Glucuronide diffusion extracellular to periplasm
   4-Hydroxy Triazolam Glucuronide [extracellular space] ⇌ 4-Hydroxy Triazolam Glucuronide [periplasm]

100. Glucuronate transport in via proton symport 4-Hydroxy Triazolam Glucuronide, periplasmatic
   4-Hydroxy Triazolam Glucuronide [periplasm] + H+ [periplasm] → 4-Hydroxy Triazolam Glucuronide [cytosol] + H+ [cytosol]

101. beta-glucuronidase reaction product export 4-Hydroxytriazolam, periplasmatic
   4-Hydroxytriazolam [cytosol] → 4-Hydroxytriazolam [periplasm]

102. 4-Hydroxytriazolam diffusion extracellular to periplasm
   4-Hydroxytriazolam [extracellular space] ⇌ 4-Hydroxytriazolam [periplasm]

103. 4-Hydroxyvoriconazole Glucuronide diffusion extracellular to periplasm
   4-Hydroxyvoriconazole Glucuronide [extracellular space] ⇌ 4-Hydroxyvoriconazole Glucuronide [periplasm]

104. Glucuronate transport in via proton symport 4-Hydroxyvoriconazole Glucuronide, periplasmatic
   4-Hydroxyvoriconazole Glucuronide [periplasm] + H+ [periplasm] → 4-Hydroxyvoriconazole Glucuronide [cytosol] + H+ [cytosol]

105. beta-glucuronidase reaction product export 4-Hydroxyvoriconazole, periplasmatic
   4-Hydroxyvoriconazole [cytosol] → 4-Hydroxyvoriconazole [periplasm]

106. 4-Hydroxyvoriconazole diffusion extracellular to periplasm
   4-Hydroxyvoriconazole [extracellular space] ⇌ 4-Hydroxyvoriconazole [periplasm]

107. 5-aminosalicylic acid (Mesalamine) diffusion extracellular to periplasm
   5-Aminosalicylic Acid (Mesalamine) [extracellular space] ⇌ 5-Aminosalicylic Acid (Mesalamine) [periplasm]

108. 5-aminosalicylic acid permease, periplasmatic
   5-Aminosalicylic Acid (Mesalamine) [periplasm] ⇌ 5-Aminosalicylic Acid (Mesalamine) [cytosol]

109. 5-Fluorouracil diffusion extracellular to periplasm
   5-Fluorouracil [extracellular space] ⇌ 5-Fluorouracil [periplasm]

110. 5-Fluorouracil transport via Faciliated Diffusion, periplasmatic
   5-Fluorouracil [periplasm] ⇌ 5-Fluorouracil [cytosol]

111. 5-Methyltetrahydrofolate diffusion extracellular to periplasm
   5-Methyltetrahydrofolate [extracellular space] ⇌ 5-Methyltetrahydrofolate [periplasm]

112. 5-hydroxy-fluvastatin-glucuronide diffusion extracellular to periplasm
   5-hydroxy-fluvastatin-glucuronide [extracellular space] ⇌ 5-hydroxy-fluvastatin-glucuronide [periplasm]

113. Glucuronate transport in via proton symport 5-hydroxy-fluvastatin-glucuronide, periplasmatic
   5-hydroxy-fluvastatin-glucuronide [periplasm] + H+ [periplasm] → 5-hydroxy-fluvastatin-glucuronide [cytosol] + H+ [cytosol]

114. beta-glucuronidase reaction product export 5-hydroxy-fluvastatin, periplasmatic
   5-hydroxy-fluvastatin [cytosol] → 5-hydroxy-fluvastatin [periplasm]

115. 5-hydroxy-fluvastatin diffusion extracellular to periplasm
   5-hydroxy-fluvastatin [extracellular space] ⇌ 5-hydroxy-fluvastatin [periplasm]

116. 5-Hydroxy-Sulfapyridine-O-Glucuronide diffusion extracellular to periplasm
   5-Hydroxy-Sulfapyridine-O-Glucuronide [extracellular space] ⇌ 5-Hydroxy-Sulfapyridine-O-Glucuronide [periplasm]

117. Glucuronate transport in via proton symport 5-Hydroxy-Sulfapyridine-O-Glucuronide, periplasmatic
   5-Hydroxy-Sulfapyridine-O-Glucuronide [periplasm] + H+ [periplasm] → 5-Hydroxy-Sulfapyridine-O-Glucuronide [cytosol] + H+ [cytosol]

118. beta-glucuronidase reaction product export 5-Hydroxy-Sulfapyridine, periplasmatic
   5-Hydroxy-Sulfapyridine [cytosol] → 5-Hydroxy-Sulfapyridine [periplasm]

119. 5-Hydroxy-Sulfapyridine diffusion extracellular to periplasm
   5-Hydroxy-Sulfapyridine [extracellular space] ⇌ 5-Hydroxy-Sulfapyridine [periplasm]

120. 6-beta-OH-gliclazide-glucuronide diffusion extracellular to periplasm
   6-beta-OH-gliclazide-glucuronide [extracellular space] ⇌ 6-beta-OH-gliclazide-glucuronide [periplasm]

121. Glucuronate transport in via proton symport 6-beta-OH-gliclazide-glucuronide, periplasmatic
   6-beta-OH-gliclazide-glucuronide [periplasm] + H+ [periplasm] → 6-beta-OH-gliclazide-glucuronide [cytosol] + H+ [cytosol]

122. beta-glucuronidase reaction product export 6-beta-OH-gliclazide, periplasmatic
   6-beta-OH-gliclazide [cytosol] → 6-beta-OH-gliclazide [periplasm]

123. 6-beta-OH-gliclazide diffusion extracellular to periplasm
   6-beta-OH-gliclazide [extracellular space] ⇌ 6-beta-OH-gliclazide [periplasm]

124. 6-hydroxy-fluvastatin-glucuronide diffusion extracellular to periplasm
   6-hydroxy-fluvastatin-glucuronide [extracellular space] ⇌ 6-hydroxy-fluvastatin-glucuronide [periplasm]

125. Glucuronate transport in via proton symport 6-hydroxy-fluvastatin-glucuronide, periplasmatic
   6-hydroxy-fluvastatin-glucuronide [periplasm] + H+ [periplasm] → 6-hydroxy-fluvastatin-glucuronide [cytosol] + H+ [cytosol]

126. beta-glucuronidase reaction product export 6-hydroxy-fluvastatin, periplasmatic
   6-hydroxy-fluvastatin [cytosol] → 6-hydroxy-fluvastatin [periplasm]

127. 6-hydroxy-fluvastatin diffusion extracellular to periplasm
   6-hydroxy-fluvastatin [extracellular space] ⇌ 6-hydroxy-fluvastatin [periplasm]

128. 7-Aminoclonazepam diffusion extracellular to periplasm
   7-Aminoclonazepam [extracellular space] ⇌ 7-Aminoclonazepam [periplasm]

129. 7-beta-OH-gliclazide-glucuronide diffusion extracellular to periplasm
   7-beta-OH-gliclazide-glucuronide [extracellular space] ⇌ 7-beta-OH-gliclazide-glucuronide [periplasm]

130. Glucuronate transport in via proton symport (in),7-beta-OH-gliclazide-glucuronide, periplasmatic
   7-beta-OH-gliclazide-glucuronide [periplasm] + H+ [periplasm] → 7-beta-OH-gliclazide-glucuronide [cytosol] + H+ [cytosol]

131. beta-glucuronidase reaction product export,7-beta-OH-gliclazide, periplasmatic
   7-beta-OH-gliclazide [cytosol] → 7-beta-OH-gliclazide [periplasm]

132. 7-beta-OH-gliclazide diffusion extracellular to periplasm
   7-beta-OH-gliclazide [extracellular space] ⇌ 7-beta-OH-gliclazide [periplasm]

133. 7-Dehydrochenodeoxycholate diffusion extracellular to periplasm
   7-Dehydrochenodeoxycholate [extracellular space] ⇌ 7-Dehydrochenodeoxycholate [periplasm]

134. 3alpha,12alpha-Dihydroxy-7-oxo-5beta-cholanate diffusion extracellular to periplasm
   3alpha,12alpha-Dihydroxy-7-oxo-5beta-cholanate [extracellular space] ⇌ 3alpha,12alpha-Dihydroxy-7-oxo-5beta-cholanate [periplasm]

135. Bile acid transport, 7-Dehydrocholate, periplasmatic
   3alpha,12alpha-Dihydroxy-7-oxo-5beta-cholanate [periplasm] + H+ [periplasm] ⇌ 3alpha,12alpha-Dihydroxy-7-oxo-5beta-cholanate [cytosol] + H+ [cytosol]

136. 7-hydroxy-Efavirenz Glucuronide diffusion extracellular to periplasm
   7-hydroxy-Efavirenz Glucuronide [extracellular space] ⇌ 7-hydroxy-Efavirenz Glucuronide [periplasm]

137. Glucuronate transport in via proton symport 7-hydroxy-Efavirenz Glucuronide, periplasmatic
   7-hydroxy-Efavirenz Glucuronide [periplasm] + H+ [periplasm] → 7-hydroxy-Efavirenz Glucuronide [cytosol] + H+ [cytosol]

138. beta-glucuronidase reaction product export 7-hydroxy-Efavirenz, periplasmatic
   7-hydroxy-Efavirenz [cytosol] → 7-hydroxy-Efavirenz [periplasm]

139. 7-hydroxy-Efavirenz diffusion extracellular to periplasm
   7-hydroxy-Efavirenz [extracellular space] ⇌ 7-hydroxy-Efavirenz [periplasm]

140. 8,14-Dihydroxyefavirenz Glucuronide diffusion extracellular to periplasm
   8,14-Dihydroxyefavirenz Glucuronide [extracellular space] ⇌ 8,14-Dihydroxyefavirenz Glucuronide [periplasm]

141. Glucuronate transport in via proton symport 8 14-Dihydroxyefavirenz Glucuronide, periplasmatic
   8,14-Dihydroxyefavirenz Glucuronide [periplasm] + H+ [periplasm] → 8,14-Dihydroxyefavirenz Glucuronide [cytosol] + H+ [cytosol]

142. beta-glucuronidase reaction product export 8 14-Dihydroxyefavirenz, periplasmatic
   8,14-Dihydroxyefavirenz [cytosol] → 8,14-Dihydroxyefavirenz [periplasm]

143. 8,14-Dihydroxyefavirenz diffusion extracellular to periplasm
   8,14-Dihydroxyefavirenz [extracellular space] ⇌ 8,14-Dihydroxyefavirenz [periplasm]

144. 8-hydroxy-Efavirenz Glucuronide diffusion extracellular to periplasm
   8-hydroxy-Efavirenz Glucuronide [extracellular space] ⇌ 8-hydroxy-Efavirenz Glucuronide [periplasm]

145. Glucuronate transport in via proton symport 8-hydroxy-Efavirenz Glucuronide, periplasmatic
   8-hydroxy-Efavirenz Glucuronide [periplasm] + H+ [periplasm] → 8-hydroxy-Efavirenz Glucuronide [cytosol] + H+ [cytosol]

146. beta-glucuronidase reaction product export 8-hydroxy-Efavirenz, periplasmatic
   8-hydroxy-Efavirenz [cytosol] → 8-hydroxy-Efavirenz [periplasm]

147. 8-hydroxy-Efavirenz diffusion extracellular to periplasm
   8-hydroxy-Efavirenz [extracellular space] ⇌ 8-hydroxy-Efavirenz [periplasm]

148. N-Acetyl-5-Aminosalicylic Acid permease, periplasmatic
   N-Acetyl-5-Aminosalicylic Acid [cytosol] ⇌ N-Acetyl-5-Aminosalicylic Acid [periplasm]

149. N-Acetyl-5-Aminosalicylic Acid diffusion extracellular to periplasm
   N-Acetyl-5-Aminosalicylic Acid [extracellular space] ⇌ N-Acetyl-5-Aminosalicylic Acid [periplasm]

150. acetaldehyde diffusion extracellular to periplasm
   Acetaldehyde [extracellular space] ⇌ Acetaldehyde [periplasm]

151. Acetaldehyde Reversible Transport, periplasmatic
   Acetaldehyde [periplasm] ⇌ Acetaldehyde [cytosol]

152. N-acetyl-D-glucosamine diffusion extracellular to periplasm
   N-acetyl-D-glucosamine [extracellular space] ⇌ N-acetyl-D-glucosamine [periplasm]

153. N-Acetyl-D-glucosamine transport via PEP:Pyr PTS, periplasmatic
   N-acetyl-D-glucosamine [periplasm] + Phosphoenolpyruvate [cytosol] → N-acetyl-D-glucosamine 6-phosphate(2-) [cytosol] + Pyruvate [cytosol]

154. N-Acetylisoniazid permease, periplasmatic
   N-Acetylisoniazid [cytosol] ⇌ N-Acetylisoniazid [periplasm]

155. N-Acetylisoniazid diffusion extracellular to periplasm
   N-Acetylisoniazid [extracellular space] ⇌ N-Acetylisoniazid [periplasm]

156. Acetaminophen glucuronide diffusion extracellular to periplasm
   Acetaminophen glucuronide [extracellular space] ⇌ Acetaminophen glucuronide [periplasm]

157. Glucuronate transport in via proton symport Acetaminophen glucuronide, periplasmatic
   Acetaminophen glucuronide [periplasm] + H+ [periplasm] → Acetaminophen glucuronide [cytosol] + H+ [cytosol]

158. Acetaminophen Glucuronide diffusion extracellular to periplasm
   Acetaminophen Glucuronide [extracellular space] ⇌ Acetaminophen Glucuronide [periplasm]

159. Glucuronate transport in via proton symport Acetaminophen Glucuronide, periplasmatic
   Acetaminophen Glucuronide [periplasm] + H+ [periplasm] → Acetaminophen Glucuronide [cytosol] + H+ [cytosol]

160. beta-glucuronidase reaction product export Acetaminophen, periplasmatic
   acetaminophen/ paracetamol [cytosol] → acetaminophen/ paracetamol [periplasm]

161. acetaminophen/ paracetamol diffusion extracellular to periplasm
   acetaminophen/ paracetamol [extracellular space] ⇌ acetaminophen/ paracetamol [periplasm]

162. Acetyl 4-Aminobenzoylglycine Glucuronide diffusion extracellular to periplasm
   Acetyl 4-Aminobenzoylglycine Glucuronide [extracellular space] ⇌ Acetyl 4-Aminobenzoylglycine Glucuronide [periplasm]

163. Glucuronate transport in via proton symport Acetyl 4-Aminobenzoylglycine Glucuronide, periplasmatic
   Acetyl 4-Aminobenzoylglycine Glucuronide [periplasm] + H+ [periplasm] → Acetyl 4-Aminobenzoylglycine Glucuronide [cytosol] + H+ [cytosol]

164. beta-glucuronidase reaction product export Acetyl 4-Aminobenzoylglycine, periplasmatic
   Acetyl 4-Aminobenzoylglycine [cytosol] → Acetyl 4-Aminobenzoylglycine [periplasm]

165. Acetyl 4-Aminobenzoylglycine diffusion extracellular to periplasm
   Acetyl 4-Aminobenzoylglycine [extracellular space] ⇌ Acetyl 4-Aminobenzoylglycine [periplasm]

166. acetate diffusion extracellular to periplasm
   Acetate [extracellular space] ⇌ Acetate [periplasm]

167. acetate transporter, periplasmatic
   Acetate [periplasm] ⇌ Acetate [cytosol]

168. Adenosine diffusion extracellular to periplasm
   Adenosine [extracellular space] ⇌ Adenosine [periplasm]

169. Adenosine Transport Cnt3, periplasmatic
   Adenosine [periplasm] + H+ [periplasm] ⇌ Adenosine [cytosol] + H+ [cytosol]

170. Adenosylcobalamin diffusion extracellular to periplasm
   Adenosylcobalamin [extracellular space] ⇌ Adenosylcobalamin [periplasm]

171. Adenosylcobalamin transport via ABC system, periplasmatic
   Adenosylcobalamin [periplasm] + ATP [cytosol] + H2O [cytosol] → Adenosylcobalamin [cytosol] + ADP [cytosol] + H+ [cytosol] + phosphate [cytosol]

172. Release of B12 by SIMPle Diffusion, periplasmatic
   Adenosylcobalamin [cytosol] → Adenosylcobalamin [periplasm]

173. 2-Oxoglutarate diffusion extracellular to periplasm
   2-Oxoglutarate [extracellular space] ⇌ 2-Oxoglutarate [periplasm]

174. 2-oxoglutarate reversible transport via symport, periplasmatic
   2-Oxoglutarate [periplasm] + H+ [periplasm] ⇌ 2-Oxoglutarate [cytosol] + H+ [cytosol]

175. L-alanyl-L-aspartate diffusion extracellular to periplasm
   L-alanyl-L-aspartate [extracellular space] ⇌ L-alanyl-L-aspartate [periplasm]

176. L-alanyl-L-aspartate transport via ABC system, periplasmatic
   L-alanyl-L-aspartate [periplasm] + ATP [cytosol] + H2O [cytosol] → ADP [cytosol] + L-alanyl-L-aspartate [cytosol] + H+ [cytosol] + phosphate [cytosol]

177. L-alanyl-L-glutamine diffusion extracellular to periplasm
   L-alanyl-L-glutamine [extracellular space] ⇌ L-alanyl-L-glutamine [periplasm]

178. L-alanyl-L-glutamine transport via ABC system, periplasmatic
   L-alanyl-L-glutamine [periplasm] + ATP [cytosol] + H2O [cytosol] → ADP [cytosol] + L-alanyl-L-glutamine [cytosol] + H+ [cytosol] + phosphate [cytosol]

179. L-alanyl-L-glutamate diffusion extracellular to periplasm
   L-alanyl-L-glutamate [extracellular space] ⇌ L-alanyl-L-glutamate [periplasm]

180. L-alanyl-L-glutamate transport via ABC system, periplasmatic
   L-alanyl-L-glutamate [periplasm] + ATP [cytosol] + H2O [cytosol] → ADP [cytosol] + L-alanyl-L-glutamate [cytosol] + H+ [cytosol] + phosphate [cytosol]

181. L-alanylglycine diffusion extracellular to periplasm
   L-alanylglycine [extracellular space] ⇌ L-alanylglycine [periplasm]

182. L-alanylglycine transport via ABC system, periplasmatic
   L-alanylglycine [periplasm] + ATP [cytosol] + H2O [cytosol] → ADP [cytosol] + L-alanylglycine [cytosol] + H+ [cytosol] + phosphate [cytosol]

183. L-alanyl-L-histidine diffusion extracellular to periplasm
   L-alanyl-L-histidine [extracellular space] ⇌ L-alanyl-L-histidine [periplasm]

184. L-alanyl-L-histidine transport via ABC system, periplasmatic
   L-alanyl-L-histidine [periplasm] + ATP [cytosol] + H2O [cytosol] → ADP [cytosol] + L-alanyl-L-histidine [cytosol] + H+ [cytosol] + phosphate [cytosol]

185. L-alanyl-L-leucine diffusion extracellular to periplasm
   L-alanyl-L-leucine [extracellular space] ⇌ L-alanyl-L-leucine [periplasm]

186. L-alanyl-L-leucine transport via ABC system, periplasmatic
   L-alanyl-L-leucine [periplasm] + ATP [cytosol] + H2O [cytosol] → ADP [cytosol] + L-alanyl-L-leucine [cytosol] + H+ [cytosol] + phosphate [cytosol]

187. L-alanyl-L-threonine diffusion extracellular to periplasm
   L-alanyl-L-threonine [extracellular space] ⇌ L-alanyl-L-threonine [periplasm]

188. L-alanyl-L-threonine transport via ABC system, periplasmatic
   L-alanyl-L-threonine [periplasm] + ATP [cytosol] + H2O [cytosol] → ADP [cytosol] + L-alanyl-L-threonine [cytosol] + H+ [cytosol] + phosphate [cytosol]

189. D-alanine diffusion extracellular to periplasm
   D-alanine [extracellular space] ⇌ D-alanine [periplasm]

190. D-Alanine Transport via Proton Symport, periplasmatic
   D-alanine [periplasm] + H+ [periplasm] ⇌ D-alanine [cytosol] + H+ [cytosol]

191. L-alanine diffusion extracellular to periplasm
   L-alanine [extracellular space] ⇌ L-alanine [periplasm]

192. Transport of Alanine via Pat4, periplasmatic
   L-alanine [periplasm] ⇌ L-alanine [cytosol]

193. L-alanine transport in via proton symport, periplasmatic
   L-alanine [periplasm] + H+ [periplasm] → L-alanine [cytosol] + H+ [cytosol]

194. Allantoin diffusion extracellular to periplasm
   Allantoin [extracellular space] ⇌ Allantoin [periplasm]

195. Allatoin transport in via proton symport, periplasmatic
   Allantoin [periplasm] + H+ [periplasm] ⇌ Allantoin [cytosol] + H+ [cytosol]

196. 4-Hydroxyalprazolam Glucuronide diffusion extracellular to periplasm
   4-Hydroxyalprazolam Glucuronide [extracellular space] ⇌ 4-Hydroxyalprazolam Glucuronide [periplasm]

197. Glucuronate transport in via proton symport 4-Hydroxyalprazolam Glucuronide, periplasmatic
   4-Hydroxyalprazolam Glucuronide [periplasm] + H+ [periplasm] → 4-Hydroxyalprazolam Glucuronide [cytosol] + H+ [cytosol]

198. beta-glucuronidase reaction product export 4-Hydroxyalprazolam, periplasmatic
   4-Hydroxyalprazolam [cytosol] → 4-Hydroxyalprazolam [periplasm]

199. 4-Hydroxyalprazolam diffusion extracellular to periplasm
   4-Hydroxyalprazolam [extracellular space] ⇌ 4-Hydroxyalprazolam [periplasm]

200. Alpha-Hydroxyalprazolam Glucuronide diffusion extracellular to periplasm
   Alpha-Hydroxyalprazolam Glucuronide [extracellular space] ⇌ Alpha-Hydroxyalprazolam Glucuronide [periplasm]

201. Glucuronate transport in via proton symport Alpha-Hydroxyalprazolam Glucuronide, periplasmatic
   Alpha-Hydroxyalprazolam Glucuronide [periplasm] + H+ [periplasm] → Alpha-Hydroxyalprazolam Glucuronide [cytosol] + H+ [cytosol]

202. beta-glucuronidase reaction product export Alpha-Hydroxyalprazolam, periplasmatic
   Alpha-Hydroxyalprazolam [cytosol] → Alpha-Hydroxyalprazolam [periplasm]

203. Alpha-Hydroxyalprazolam diffusion extracellular to periplasm
   Alpha-Hydroxyalprazolam [extracellular space] ⇌ Alpha-Hydroxyalprazolam [periplasm]

204. Desmethylalfentanil Glucuronide (AM14 Glucuronide) diffusion extracellular to periplasm
   Desmethylalfentanil Glucuronide (AM14 Glucuronide) [extracellular space] ⇌ Desmethylalfentanil Glucuronide (AM14 Glucuronide) [periplasm]

205. Glucuronate transport in via proton symport Desmethylalfentanil Glucuronide (AM14 Glucuronide), periplasmatic
   Desmethylalfentanil Glucuronide (AM14 Glucuronide) [periplasm] + H+ [periplasm] → Desmethylalfentanil Glucuronide (AM14 Glucuronide) [cytosol] + H+ [cytosol]

206. beta-glucuronidase reaction product export Desmethylalfentanil (AM14), periplasmatic
   Desmethylalfentanil (AM14) [cytosol] → Desmethylalfentanil (AM14) [periplasm]

207. Desmethylalfentanil (AM14) diffusion extracellular to periplasm
   Desmethylalfentanil (AM14) [extracellular space] ⇌ Desmethylalfentanil (AM14) [periplasm]

208. beta-glucuronidase reaction product export AM1c (cyclosporine), periplasmatic
   AM1c (cyclosporine) [cytosol] → AM1c (cyclosporine) [periplasm]

209. AM1c (cyclosporine) diffusion extracellular to periplasm
   AM1c (cyclosporine) [extracellular space] ⇌ AM1c (cyclosporine) [periplasm]

210. AM1c-glucuronide (cyclosporine) diffusion extracellular to periplasm
   AM1c-glucuronide (cyclosporine) [extracellular space] ⇌ AM1c-glucuronide (cyclosporine) [periplasm]

211. Glucuronate transport in via proton symport AM1c-glucuronide (cyclosporine), periplasmatic
   AM1c-glucuronide (cyclosporine) [periplasm] + H+ [periplasm] → AM1c-glucuronide (cyclosporine) [cytosol] + H+ [cytosol]

Subsystem: Transport, periplasmatic